One subsystem of L_lactis_3A (DriesClose/Validation-PaRMMoSaHN), a genome-scale metabolic model of an organism or community that the file does not name: 21 reactions and 4 genes.

1. L-Tryptophan:2-oxoglutarate aminotransferase, EC 2.6.1.1, 2.6.1.57, 2.6.1.27
   2-Oxoglutarate + L-Tryptophan ⇌ L-Glutamate + Indolepyruvate  (cytosol)
   Genes: EABAIN_00200 or EABAIN_00975 or EABAIN_10010
   KEGG R00684; MetaNetX MNXR104947

2. L-Phenylalanine:2-oxoglutarate aminotransferase, EC 2.6.1.1, 2.6.1.57, 2.6.1.27
   2-Oxoglutarate + L-Phenylalanine ⇌ L-Glutamate + Phenylpyruvate  (cytosol)
   Genes: EABAIN_00200 or EABAIN_00975 or EABAIN_10010
   MetaNetX MNXR102631

3. 5-Hydroxy-L-tryptophan:2-oxoglutarate aminotransferase, EC 2.6.1.1, 2.6.1.57, 2.6.1.27
   2-Oxoglutarate + 5-Hydroxy-L-tryptophan ⇌ L-Glutamate + 5-Hydroxyindolepyruvate  (cytosol)
   Genes: EABAIN_00200 or EABAIN_00975 or EABAIN_10010
   MetaNetX MNXR107675

4. Tryptamine:oxygen oxidoreductase(deaminating)(flavin-containing), EC 1.4.3.4, 1.4.3.9
   H2O + O2 + Tryptamine → NH3 + H2O2 + Indoleacetaldehyde  (cytosol)
   Genes: EABAIN_01290
   KEGG R02173; MetaNetX MNXR104952

5. Tyramine:oxygen oxidoreductase(deaminating)(flavin-containing), EC 1.4.3.4, 1.4.3.9
   H2O + O2 + Tyramine → NH3 + H2O2 + 4-Hydroxyphenylacetaldehyde  (cytosol)
   Genes: EABAIN_01290
   KEGG R02382; MetaNetX MNXR104996

6. Aminoacetone:oxygen oxidoreductase(deaminating)(flavin-containing), EC 1.4.3.4, 1.4.3.9
   H2O + O2 + Aminoacetone → NH3 + H2O2 + 2-Oxopropanal  (cytosol)
   Genes: EABAIN_01290
   KEGG R02529; MetaNetX MNXR95149

7. 4-[(1R)-2-Amino-1-hydroxyethyl]-1,2-benzenediol:oxygen oxidoreductase(deaminating)(flavin-containing), EC 1.4.3.4, 1.4.3.9
   H2O + O2 + Arterenol → NH3 + H2O2 + 3,4-Dihydroxymandelaldehyde  (cytosol)
   Genes: EABAIN_01290
   KEGG R02532; MetaNetX MNXR94988

8. Phenethylamine:oxygen oxidoreductase (deaminating), EC 1.4.3.4, 1.4.3.9
   H2O + O2 + Phenethylamine → NH3 + H2O2 + alpha-Tolualdehyde  (cytosol)
   Genes: EABAIN_01290
   KEGG R02613; MetaNetX MNXR102461

9. 5-Hydroxytryptamine:oxygen oxidoreductase(deaminating)(flavin-containing), EC 1.4.3.4, 1.4.3.9
   H2O + O2 + Serotonin → NH3 + H2O2 + 5-Hydroxyindoleacetaldehyde  (cytosol)
   Genes: EABAIN_01290
   KEGG R02908; MetaNetX MNXR95082

10. 4-[(1R)-1-Hydroxy-2-(methylamino)ethyl]-1,2-benzenediol:oxygen oxidoreductase(deaminating)(flavin-containing), EC 1.4.3.4, 1.4.3.9
   H2O + O2 + L-Adrenaline → H2O2 + Methanamine + 3,4-Dihydroxymandelaldehyde  (cytosol)
   Genes: EABAIN_01290
   KEGG R02919; MetaNetX MNXR107825

11. N-Acetylputrescine:oxygen oxidoreductase(deaminating)(flavin-containing), EC 1.4.3.4, 1.4.3.9
   H2O + O2 + N-Acetylputrescine → NH3 + H2O2 + N4-Acetylaminobutanal  (cytosol)
   Genes: EABAIN_01290
   KEGG R04025; MetaNetX MNXR95900

12. 4-(2-Aminoethyl)-1,2-benzenediol:oxygen oxidoreductase(deaminating)(flavin-containing), EC 1.4.3.4, 1.4.3.9
   H2O + O2 + Dopamine → NH3 + H2O2 + Protocatechuatealdehyde  (cytosol)
   Genes: EABAIN_01290
   KEGG R04300; MetaNetX MNXR94989

13. N-Methylhistamine:oxygen oxidoreductase (deaminating) (copper-containing), EC 1.4.3.4, 1.4.3.9
   H2O + O2 + 3-Methylhistamine → NH3 + H2O2 + Methylimidazoleacetaldehyde  (cytosol)
   Genes: EABAIN_01290
   KEGG R04674; MetaNetX MNXR109037

14. 3-Methoxytyramine:oxygen oxidoreductase (deaminating) (copper-containing), EC 1.4.3.4, 1.4.3.9
   H2O + O2 + 3-Methoxytyramine → NH3 + H2O2 + 3-Methoxy-4-hydroxyphenylacetaldehyde  (cytosol)
   Genes: EABAIN_01290
   KEGG R04890; MetaNetX MNXR94931

15. L-Normetanephrine:oxygen oxidoreductase (deaminating) (copper-containing), EC 1.4.3.4, 1.4.3.9
   H2O + O2 + L-Normetanephrine → NH3 + H2O2 + 3-Methoxy-4-hydroxyphenylglycolaldehyde  (cytosol)
   Genes: EABAIN_01290
   KEGG R04893; MetaNetX MNXR109198

16. L-Metanephrine:oxygen oxidoreductase (deaminating) (flavin-containing), EC 1.4.3.4, 1.4.3.9
   H2O + O2 + L-Metanephrine → H2O2 + Methanamine + 3-Methoxy-4-hydroxyphenylglycolaldehyde  (cytosol)
   Genes: EABAIN_01290
   KEGG R04894; MetaNetX MNXR109199

17. 3-Hydroxykynurenamine:oxygen oxidoreductase(deaminating)(flavin-containing), EC 1.4.3.4, 1.4.3.9
   O2 + 3-Hydroxykynurenamine → NH3 + H2O2 + Quinoline-4,8-diol  (cytosol)
   Genes: EABAIN_01290
   KEGG R04907; MetaNetX MNXR94907

18. 5-Hydroxykynurenamine:oxygen oxidoreductase(deaminating)(flavin-containing), EC 1.4.3.4, 1.4.3.9
   O2 + 5-Hydroxykynurenamine → NH3 + H2O2 + Quinoline-4,6-diol  (cytosol)
   Genes: EABAIN_01290

19. didemethylcitalopram:oxygen oxidoreductase(deaminating)(flavin-containing), EC 1.4.3.4, 1.4.3.9
   H2O + O2 + Didemethylcitalopram → NH3 + H2O2 + Citalopram aldehyde  (cytosol)
   Genes: EABAIN_01290
   KEGG R08348; MetaNetX MNXR97217

20. Citalopram:oxygen oxidoreductase(deaminating)(flavin-containing), EC 1.4.3.4, 1.4.3.9
   H2O + O2 + Citalopram → H2O2 + Citalopram aldehyde + (CH3)2NH  (cytosol)
   Genes: EABAIN_01290
   KEGG R08346; MetaNetX MNXR111897

21. Demethylcitalopram:oxygen oxidoreductase(deaminating)(flavin-containing), EC 1.4.3.4, 1.4.3.9
   H2O + O2 + Demethylcitalopram → H2O2 + Methanamine + Citalopram aldehyde  (cytosol)
   Genes: EABAIN_01290
   KEGG R08347; MetaNetX MNXR111898

Genes: EABAIN_00200, EABAIN_00975, EABAIN_10010, EABAIN_01290

Subsystem: L-phenylalanine degradation IV (mammalian, via side chain)